29394.120 (emmamglass/ProbioticsAndWomensHealth): One carbon pool by folate
Organism: Dolosigranulum pigrum
16 reactions and 13 genes.
The model file names no subsystems; reactions are grouped by the subsystem or pathway that their identifiers have in BiGG, VMH, KEGG or MetaCyc, so a group may be only a fragment of its pathway.
Gene identifiers with a prefix, such as dpm:FNV33_00535, appear to be sequence matches in KEGG and can belong to other species.

1. 5-Formyltetrahydrofolate Cyclo-Ligase (rxn32228_c), EC 6.3.3.2
   5-Formyltetrahydrofolate + ATP => 5-10-Methenyltetrahydrofolate + ADP + Phosphate  (cytosol)
   Genes: dpm:FNV33_00535 or lpil:LIP_0154 or rum:CK1_06990

2. Methenyltetrahydrofolate Cyclohydrolase (rxn35246_c), EC 3.5.4.9
   H+ + 10-Formyltetrahydrofolate <=> H2O + 5-10-Methenyltetrahydrofolate  (cytosol)
   Genes: dpm:FNV33_00530

3. Methylenetetrahydrofolate Dehydrogenase (Nadp+) (rxn32777_c), EC 1.5.1.5
   NADPH + 5-10-Methenyltetrahydrofolate <=> NADP + 5-10-Methylenetetrahydrofolate  (cytosol)
   Genes: dpm:FNV33_00530

4. 5-Methyltetrahydrofolate:Nad+ Oxidoreductase (rxn35346_c), EC 1.5.1.20
   NADH + H+ + 5-10-Methylenetetrahydrofolate <=> 5-Methyltetrahydrofolate + NAD  (cytosol)
   Genes: bbar:RHAL1_02630 or dpm:FNV33_02515

5. 5,10-methylenetetrahydrofolate reductase (FADH)-(NADP) (rxn31870_c), EC 1.5.1.20
   NADPH + H+ + 5-10-Methylenetetrahydrofolate <=> NADP + 5-Methyltetrahydrofolate  (cytosol)
   Genes: bbar:RHAL1_02630 or dpm:FNV33_02515

6. 5-Formiminotetrahydrofolate ammonia-lyase (cyclizing) (rxn01654_c), EC 4.3.1.4
   5-Formiminotetrahydrofolate + 2 H+ <=> NH3 + 5-10-Methenyltetrahydrofolate  (cytosol)
   Genes: lpil:LIP_0268

7. RXN-6321 (rxn24149_c), EC 2.1.2.10
   H+ + 5-Formyltetrahydrofolate => H2O + 5-10-Methenyltetrahydrofolate  (cytosol)
   Genes: dpm:FNV33_04370

8. 5-Formyltetrahydrofolate:L-glutamate N-formiminotransferase (rxn02283_c), EC 2.1.2.5
   L-Glutamate + 5-Formyltetrahydrofolate => N-Formyl-L-glutamate + H+ + Tetrahydrofolate  (cytosol)
   Genes: lpil:LIP_0268

9. Formate--Tetrahydrofolate Ligase (rxn31923_c), EC 6.3.4.3
   Formate + Tetrahydrofolate + ATP <=> 10-Formyltetrahydrofolate + ADP + Phosphate  (cytosol)
   Genes: asac:ATHSA_0965 or dpm:FNV33_00525

10. 10-Formyltetrahydrofolate:L-methionyl-tRNA N-formyltransferase (rxn30128_c), EC 2.1.2.9
   L-Methionyl-tRNA + 10-Formyltetrahydrofolate <=> N-Formylmethionyl-tRNA + H+ + Tetrahydrofolate  (cytosol)
   Genes: dpm:FNV33_03595 or eat:EAT1b_2867

11. 5,6,7,8-Tetrahydrofolate:Nadp+ Oxidoreductase (rxn12649_c), EC 1.5.1.3
   Folate + 2 NADPH + 2 H+ <=> 2 NADP + Tetrahydrofolate  (cytosol)
   Genes: dpm:FNV33_04505

12. 5,6,7,8-tetrahydrofolate:NADP+ oxidoreductase (rxn30104_c), EC 1.5.1.3
   NADP + Tetrahydrofolate <=> NADPH + H+ + Dihydrofolate  (cytosol)
   Genes: dpm:FNV33_04505

13. Dihydrofolate:NAD+ oxidoreductase (rxn01601_c), EC 1.5.1.3
   NAD + Dihydrofolate <=> NADH + H+ + Folate  (cytosol)
   Genes: dpm:FNV33_04505

14. 5,6,7,8-Tetrahydrofolate:NAD+ oxidoreductase (rxn14120_c), EC 1.5.1.3
   2 NAD + Tetrahydrofolate <=> 2 NADH + 2 H+ + Folate  (cytosol)
   Genes: dpm:FNV33_04505

15. Dihydrofolate:NADP+ oxidoreductase (rxn01602_c), EC 1.5.1.3
   NADP + Dihydrofolate <=> NADPH + H+ + Folate  (cytosol)
   Genes: dpm:FNV33_04505

16. 5,6,7,8-Tetrahydrofolate:NAD+ oxidoreductase (rxn32434_c), EC 1.5.1.3
   NADH + H+ + Dihydrofolate <=> NAD + Tetrahydrofolate  (cytosol)
   Genes: dpm:FNV33_04505